One subsystem of Gramella_0 (cgj-tang/MAMBO_MCMC_run), a genome-scale metabolic model of Christiangramia forsetii KT0803: 3 reactions and 8 genes.
The model file names no subsystems; reactions are grouped by the subsystem or pathway that their identifiers have in BiGG, VMH, KEGG or MetaCyc, so a group may be only a fragment of its pathway.

1. ATP:D-fructose-6-phosphate 1-phosphotransferase, EC 2.7.1.11
   ATP + D-fructose-6-phosphate ⇌ ADP + H+ + D-fructose-1,6-bisphosphate  (cytosol_0)
   Genes: ((fig|411154.11.peg.1585) or (fig|411154.11.peg.2055)) or ((fig|411154.11.peg.297) or (fig|411154.11.peg.243))

2. D-Fructose-1,6-bisphosphate 1-phosphohydrolase, EC 3.1.3.11
   H2O + D-fructose-1,6-bisphosphate → Phosphate + D-fructose-6-phosphate  (cytosol_0)
   Genes: ((fig|411154.11.peg.3393) or (fig|411154.11.peg.1118)) or (fig|411154.11.peg.1693)

3. D fructose 1 6 bisphosphate D glyceraldehyde 3 phosphate lyase glycerone phosphate forming, EC 4.1.2.13
   D-fructose-1,6-bisphosphate ⇌ Glycerone-phosphate + Glyceraldehyde3-phosphate  (cytosol_0)
   Genes: fig|411154.11.peg.374

Genes: fig|411154.11.peg.1585, fig|411154.11.peg.2055, fig|411154.11.peg.297, fig|411154.11.peg.243, fig|411154.11.peg.3393, fig|411154.11.peg.1118, fig|411154.11.peg.1693, fig|411154.11.peg.374

Subsystem: Methane metabolism